# Cardiolipin Biosynthesis CL(10:0/11:0/a-15:0/18:2(9Z,11Z)) (SMP0176177, PW177869)

Organism: Homo sapiens
Category: Metabolic

## Summary
Cardiolipin (CL) is an important component of the inner mitochondrial membrane where it constitutes about 20% of the total lipid composition. It is essential for the optimal function of numerous enzymes that are involved in mitochondrial energy metabolism (Wikipedia). Cardiolipin biosynthesis occurs mainly in the mitochondria, but there also exists an alternative synthesis route for CDP-diacylglycerol that takes place in the endoplasmic reticulum. This second route may supplement this pathway. All membrane-localized enzymes are coloured dark green in the image. First, dihydroxyacetone phosphate (or glycerone phosphate) from glycolysis is used by the cytosolic enzyme glycerol-3-phosphate dehydrogenase [NAD(+)] to synthesize sn-glycerol 3-phosphate. Second, the mitochondrial outer membrane enzyme glycerol-3-phosphate acyltransferase esterifies an acyl-group to the sn-1 position of sn-glycerol 3-phosphate to form 1-acyl-sn-glycerol 3-phosphate (lysophosphatidic acid or LPA). Third, the enzyme 1-acyl-sn-glycerol-3-phosphate acyltransferase converts LPA into phosphatidic acid (PA or 1,2-diacyl-sn-glycerol 3-phosphate) by esterifying an acyl-group to the sn-2 position of the glycerol backbone. PA is then transferred to the inner mitochondrial membrane to continue cardiolipin synthesis. Fourth, magnesium-dependent phosphatidate cytidylyltransferase catalyzes the conversion of PA into CDP-diacylglycerol. Fifth, CDP-diacylglycerol--glycerol-3-phosphate 3-phosphatidyltransferase synthesizes phosphatidylglycerophosphate (PGP). Sixth, phosphatidylglycerophosphatase and protein-tyrosine phosphatase dephosphorylates PGP to form phosphatidylglycerol (PG). Last, cardiolipin synthase catalyzes the synthesis of cardiolipin by transferring a phosphatidyl group from a second CDP-diacylglycerol to PG. It requires a divalent metal cation cofactor.

## Proteins
Glycerol-3-phosphate dehydrogenase [NAD(+)], cytoplasmic (GPD1, P21695); 1-Acyl-sn-glycerol-3-phosphate acyltransferase epsilon (AGPAT5, Q9NUQ2); Phosphatidate cytidylyltransferase 2 (CDS2, O95674); CDP-diacylglycerol--glycerol-3-phosphate 3-phosphatidyltransferase, mitochondrial (PGS1, Q32NB8); Phosphatidylglycerophosphatase and protein-tyrosine phosphatase 1 (PTPMT1, Q8WUK0); Cardiolipin synthase (CRLS1, Q9UJA2); Glycerol-3-phosphate acyltransferase

## Genes in the diagram
GPAM

## Metabolites
CDP-DG(a-15:0/18:2(9Z,11Z)); Coenzyme A; Cytidine monophosphate; Cytidine triphosphate; Decanoyl-CoA; Dihydroxyacetone phosphate; Glycerol 3-phosphate; Hydrogen Ion; LysoPA(10:0/0:0); NAD; NADH; PG(16:0/16:0); Phosphate; Pyrophosphate; Undecanoyl-CoA; Water

## Reactions among these elements
1. Dihydroxyacetone phosphate + NADH => Glycerol 3-phosphate + NAD; catalyst: Glycerol-3-phosphate dehydrogenase [NAD(+)], cytoplasmic (GPD1)
2. Decanoyl-CoA + Glycerol 3-phosphate => Coenzyme A + LysoPA(10:0/0:0); catalyst: Glycerol-3-phosphate acyltransferase (GPAM), glycerol-3-phosphate acyltransferase

## References
PMID 16678169, PMID 21173190, PMID 22409430, PMID 16460752, PMID 24549054, PMID 7772607, PMID 14702039, PMID 17974005